One subsystem of Becker2005 - Genome-scale metabolic network of Staphylococcus aureus (iSB619) (MetExplore/tool-SBML2MetexploreJsonGraph), a genome-scale metabolic model of Staphylococcus aureus subsp. aureus N315: 3 reactions and 3 genes.
The model file names no subsystems; reactions are grouped by the subsystem or pathway that their identifiers have in BiGG, VMH, KEGG or MetaCyc, so a group may be only a fragment of its pathway.

1. 2-oxoisovalerate dehydrogenase (acylating; 4-methyl-2-oxopentaoate), EC 1.2.1, 1.2.1.25
   4-Methyl-2-oxopentanoate + CoA + NAD+ ⇌ CO2 + Isovaleryl-CoA + NADH  (cytosol)
   Genes: SA1348 and SA1346 and SA1347

2. 2-oxoisovalerate dehydrogenase (acylating; 3-methyl-2-oxobutanoate), EC 1.2.1.25
   3-Methyl-2-oxobutanoate + CoA + NAD+ → CO2 + Isobutyryl-CoA + NADH  (cytosol)
   Genes: SA1348 and SA1346 and SA1347

3. 2-oxoisovalerate dehydrogenase (acylating; 3-methyl-2-oxopentanoate), EC 1.2.1, 1.2.1.25
   (S)-3-Methyl-2-oxopentanoate + CoA + NAD+ → 2-Methylbutanoyl-CoA + CO2 + NADH  (cytosol)
   Genes: SA1348 and SA1346 and SA1347

Genes: SA1348, SA1346, SA1347

Subsystem: Valine, leucine and isoleucine degradation